A KEGG organism pathway
Organism: Neopusillimonas aestuarii (Prokaryotes > Bacteria > Betaproteobacteria > Neopusillimonas)
The steps and any description are KEGG's general ones. This genome's genes are matched to them by orthology.
Only part of this genome's gene assignments is listed here.

## Reactions
* Nitrite => Ammonia. Ammonia + 3 NAD+ + 2 H2O <=> Nitrite + 3 NADH + 3 H+ (R00787, EC 1.7.1.15). Catalysed by nitrite reductase (NADH) large subunit: nirB (G9Q38_01005); nitrite reductase (NADH) small subunit: nirD (G9Q38_01010).

Name of this pathway: Nitrogen cycle - Neopusillimonas aestuarii
KEGG pathway pud01310
Class: Pathway map
